Path2Models BMID000000141825: Purine metabolism
Organism: Sphingobacterium sp. (strain 21)
87 reactions and 97 genes.
The model assigns no subsystems; reactions are grouped by the KEGG pathway of their KEGG reaction, so a group may be only a fragment of its pathway. Arrows are two-way because the pipeline did not curate directions.

- pyruvate + ATP ⇌ H(+) + ADP + phosphoenolpyruvate in the intracellular. ATP:pyruvate 2-O-phosphotransferase (EC 2.7.1.40), encoded by Sph21_1354 or Sph21_1241 or MetaCyc_GH04_1371_MONOMER.
- H(+) + pyruvate + GTP ⇌ H(+) + GDP(2-) + phosphoenolpyruvate in the intracellular. GTP:pyruvate 2-O-phosphotransferase (EC 2.7.1.40), encoded by Sph21_1354 or Sph21_1241.
- thioredoxin + GDP(2-) ⇌ thioredoxin disulfide + H2O + dGDP in the intracellular. 2'-Deoxyguanosine 5'-diphosphate:oxidized-thioredoxin 2'-oxidoreductase (EC 1.17.4.1), encoded by Sph21_0339 or Sph21_0340 or Sph21_2913 or Sph21_2914 or MetaCyc_GH04_2951_MONOMER.
- dGDP + ADP ⇌ ATP + dGMP(2-) in the intracellular. ATP:dGMP phosphotransferase (EC 2.7.4.12, 2.7.4.8), encoded by Sph21_1513.
- H2O + dGMP(2-) ⇌ 2'-deoxyguanosine + phosphate in the intracellular. 2'-Deoxyguanosine 5'-monophosphate phosphohydrolase (EC 3.1.3.2, 3.1.3.31, 3.1.3.5, 3.1.3.6, 3.6.1.11), encoded by Sph21_3321 or Sph21_5177.
- guanine + 2-deoxy-alpha-D-ribose 1-phosphate(2-) ⇌ 2'-deoxyguanosine + phosphate in the intracellular. Deoxyguanosine:orthophosphate ribosyltransferase (EC 2.4.2.1, 2.4.2.4), encoded by Sph21_0349.
- H2O + dGTP(3-) ⇌ H(+) + triphosphate(4-) + 2'-deoxyguanosine in the intracellular. dGTP triphosphohydrolase (EC 3.1.5.1), encoded by Sph21_1251 or MetaCyc_GH04_1266_MONOMER.
- H(+) + dGMP(2-) + ADP ⇌ ATP + 2'-deoxyguanosine in the intracellular. ATP:deoxyguanosine 5'-phosphotransferase (EC 2.7.1.113, 2.7.1.74), encoded by Sph21_3321 or Sph21_5177.
- H2O + dGTP(3-) ⇌ H(+) + diphosphate(3-) + dGMP(2-) in the intracellular. 2'-Deoxyguanosine 5'-triphosphate diphosphohydrolase (EC 3.5.4.25, 3.6.1.-, 3.6.1.19, 3.6.1.23, 3.6.1.55, 3.6.1.56), encoded by Sph21_1466 or Sph21_3546.
- H2O + L-glutamine zwitterion + 5-phosphoribosyl diphosphate ⇌ diphosphate(3-) + 5-phosphonato-D-ribosylaminium(1-) + L-glutamate in the intracellular. 5-phosphoribosylamine:diphosphate phospho-alpha-D-ribosyltransferase (glutamate-amidating) (EC 2.4.2.14), encoded by Sph21_2214 or MetaCyc_GH04_2236_MONOMER.
- H2O + 5'-xanthylate(2-) + ATP + L-glutamine zwitterion ⇌ 2 H(+) + diphosphate(3-) + GMP(3-) + AMP + L-glutamate in the intracellular. Xanthosine-5'-phosphate:L-glutamine amido-ligase (AMP-forming) (EC 6.3.4.1, 6.3.5.2), encoded by Sph21_2239 or MetaCyc_GH04_2261_MONOMER.
- H2O + ATP + L-glutamine zwitterion + N(2)-formyl-N(1)-(5-phospho-D-ribosyl)glycinamide(2-) ⇌ H(+) + 2-(Formamido)-N1-(5-prime-phosphoribosyl)acetamidine + ADP + L-glutamate + phosphate in the intracellular. 5'-Phosphoribosylformylglycinamide:L-glutamine amido-ligase (ADP-forming) (EC 6.3.5.3), encoded by Sph21_3859 or MetaCyc_GH04_3912_MONOMER.
- H(+) + ATP + 2-(Formamido)-N1-(5-prime-phosphoribosyl)acetamidine ⇌ H(+) + 5-amino-1-(5-phosphonato-D-ribosyl)imidazol-3-ium + ADP + phosphate in the intracellular. 2-(Formamido)-N1-(5-phosphoribosyl)acetamidine cyclo-ligase (ADP-forming) (EC 6.3.3.1), encoded by Sph21_3984 or MetaCyc_GH04_4038_MONOMER.
- 2 H(+) + 5-carboxylatoamino-1-(5-O-phosphonato-D-ribosyl)imidazole(3-) + ADP + phosphate ⇌ ATP + 5-amino-1-(5-phosphonato-D-ribosyl)imidazol-3-ium + bicarbonate in the intracellular. 5-amino-1-(5-phospho-D-ribosyl)imidazole:carbon-dioxide ligase (ADP-forming) (EC 6.3.4.18), encoded by Sph21_3178 or MetaCyc_GH04_3221_MONOMER.
- 2 H(+) + 5-amino-1-(5-phosphonato-D-ribosyl)imidazole-4-carboxylate ⇌ CO(2) + 5-amino-1-(5-phosphonato-D-ribosyl)imidazol-3-ium in the intracellular. 1-(5-phospho-D-ribosyl)-5-amino-4-imidazolecarboxylate carboxy-lyase (EC 4.1.1.21), encoded by MetaCyc_GH04_3220_MONOMER or MetaCyc_GH04_3221_MONOMER.
- 2 H(+) + diphosphate(3-) + GMP(3-) + AMP ⇌ NH4(+) + 5'-xanthylate(2-) + ATP in the intracellular. Xanthosine-5'-phosphate:ammonia ligase (AMP-forming) (EC 6.3.4.1, 6.3.5.2), encoded by Sph21_2239 or MetaCyc_GH04_2261_MONOMER.
- H(+) + H2O + adenosine ⇌ NH4(+) + inosine in the intracellular. Adenosine aminohydrolase (EC 3.5.4.4), no gene assigned.
- inosine + phosphate ⇌ IMP(2-) + H2O in the intracellular. Inosine 5'-monophosphate phosphohydrolase (EC 3.1.3.1, 3.1.3.31, 3.1.3.5), encoded by Sph21_3321 or Sph21_5177 or MetaCyc_GH04_3457_MONOMER or MetaCyc_GH04_5290_MONOMER.
- H(+) + IMP(2-) + L-aspartate(1-) + GTP ⇌ 2 H(+) + GDP(2-) + N(6)-(1,2-dicarboxylatoethyl)-AMP(4-) + phosphate in the intracellular. IMP:L-aspartate ligase (GDP-forming) (EC 6.3.4.4), encoded by Sph21_2993 or Sph21_4725 or MetaCyc_GH04_3034_MONOMER or MetaCyc_GH04_4784_MONOMER.
- AMP + fumarate(2-) ⇌ N(6)-(1,2-dicarboxylatoethyl)-AMP(4-) in the intracellular. N6-(1,2-dicarboxyethyl)AMP AMP-lyase (fumarate-forming) (EC 4.3.2.2), encoded by Sph21_3621 or MetaCyc_GH04_3672_MONOMER.
- H(+) + GMP(3-) + ATP ⇌ GDP(2-) + ADP in the intracellular. ATP:GMP phosphotransferase (EC 2.7.4.8), encoded by Sph21_1513 or MetaCyc_GH04_1533_MONOMER.
- A 3'-phosphopolynucleotide + phosphate ⇌ GDP(2-) + A 3'-phosphopolynucleotide in the intracellular. polyribonucleotide:phosphate guanylyltransferase (EC 2.7.7.8), encoded by Sph21_3088.
- A 3'-phosphopolynucleotide + phosphate ⇌ A 3'-phosphopolynucleotide + ADP in the intracellular. polyribonucleotide:phosphate adenylyltransferase (EC 2.7.7.8), encoded by Sph21_3088.
- ATP + A 3'-phosphopolynucleotide ⇌ diphosphate(3-) + A 3'-phosphopolynucleotide in the intracellular. ATP:polynucleotide adenylyltransferase (EC 2.7.7.19, 2.7.7.48, 2.7.7.6), encoded by Sph21_1742 or Sph21_2406 or Sph21_2407.
- A 3'-phosphopolynucleotide + GTP ⇌ diphosphate(3-) + A 3'-phosphopolynucleotide in the intracellular. GTP:RNA guanylyltransferase (DNA-directed) (EC 2.7.7.48, 2.7.7.6), encoded by Sph21_1742 or Sph21_2406 or Sph21_2407.
- ATP ⇌ diphosphate(3-) + 3',5'-cyclic AMP(1-) in the intracellular. ATP diphosphate-lyase (cyclizing; 3',5'-cyclic-AMP-forming) (EC 4.6.1.1), encoded by Sph21_4271 or MetaCyc_GH04_4326_MONOMER.
- diphosphate(3-) + DNA ⇌ dATP + DNA in the intracellular. Deoxyadenosine 5'-triphosphate:DNA deoxynucleotidyltransferase (DNA-directed) (EC 2.7.7.7), encoded by Sph21_0763 or Sph21_1518 or Sph21_1712 or Sph21_2353 or Sph21_2465 or Sph21_3055 or Sph21_3430 or Sph21_3431 or Sph21_3922.
- ATP + dADP ⇌ dATP + ADP in the intracellular. ATP:dADP phosphotransferase (EC 2.7.4.6), encoded by Sph21_1241 or Sph21_1354 or MetaCyc_GH04_1256_MONOMER.
- pyruvate + dATP ⇌ H(+) + dADP + phosphoenolpyruvate in the intracellular. dATP:pyruvate 2-O-phosphotransferase (EC 2.7.1.40), encoded by Sph21_1354 or Sph21_1241.
- thioredoxin + ADP ⇌ thioredoxin disulfide + H2O + dADP in the intracellular. 2'-Deoxyadenosine 5'-diphosphate:oxidized-thioredoxin 2'-oxidoreductase (EC 1.17.4.1), encoded by Sph21_0339 or Sph21_0340 or Sph21_2913 or Sph21_2914 or MetaCyc_GH04_343_MONOMER or MetaCyc_GH04_344_MONOMER or MetaCyc_GH04_2952_MONOMER.
- dADP + ADP ⇌ ATP + dAMP in the intracellular. ATP:dAMP phosphotransferase (EC 2.7.4.11, 2.7.4.3), encoded by Sph21_0074 or Sph21_4934.
- H2O + dAMP ⇌ 2'-deoxyadenosine + phosphate in the intracellular. 2'-Deoxyadenosine 5'-monophosphate phosphohydrolase (EC 3.1.3.5), encoded by Sph21_3321 or Sph21_5177.
- adenine + 2-deoxy-alpha-D-ribose 1-phosphate(2-) ⇌ 2'-deoxyadenosine + phosphate in the intracellular. Deoxyadenosine:orthophosphate ribosyltransferase (EC 2.4.2.1, 2.4.2.4), encoded by Sph21_0349.
- H(+) + dAMP + ADP ⇌ ATP + 2'-deoxyadenosine in the intracellular. ATP:deoxyadenosine 5'-phosphotransferase (EC 2.7.1.74, 2.7.1.76), encoded by Sph21_3321 or Sph21_5177 or MetaCyc_GH04_3561_MONOMER.
- H(+) + H2O + 2'-deoxyadenosine ⇌ NH4(+) + 2'-deoxyinosine in the intracellular. Deoxyadenosine aminohydrolase (EC 3.5.4.17, 3.5.4.4), no gene assigned.
- hypoxanthine + 2-deoxy-alpha-D-ribose 1-phosphate(2-) ⇌ phosphate + 2'-deoxyinosine in the intracellular. Deoxyinosine:orthophosphate ribosyltransferase (EC 2.4.2.1, 2.4.2.4), encoded by Sph21_0349.
- H(+) + H2O + guanine ⇌ NH4(+) + 9H-xanthine in the intracellular. Guanine aminohydrolase (EC 3.5.4.3), encoded by MetaCyc_GH04_3283_MONOMER.
- 9H-xanthine + alpha-D-ribose 1-phosphate(2-) ⇌ xanthosine + phosphate in the intracellular. Xanthosine:orthophosphate ribosyltransferase (EC 2.4.2.-, 2.4.2.1), encoded by Sph21_0349 or MetaCyc_GH04_353_MONOMER.
- H2O + 5'-xanthylate(2-) ⇌ xanthosine + phosphate in the intracellular. Xanthosine 5'-phosphate phosphohydrolase (EC 3.1.3.5), encoded by Sph21_3321 or Sph21_5177 or MetaCyc_GH04_3457_MONOMER or MetaCyc_GH04_5290_MONOMER.
- 9H-xanthine + 5-phosphoribosyl diphosphate ⇌ diphosphate(3-) + 5'-xanthylate(2-) in the intracellular. XMP:pyrophosphate phosphoribosyltransferase (EC 2.4.2.22, 2.4.2.8), encoded by Sph21_1367.
- adenine + 5-phosphoribosyl diphosphate ⇌ diphosphate(3-) + AMP in the intracellular. AMP:diphosphate phospho-D-ribosyltransferase (EC 2.4.2.7, 2.4.2.8), encoded by Sph21_2249 or MetaCyc_GH04_2271_MONOMER.
- hypoxanthine + 5-phosphoribosyl diphosphate ⇌ diphosphate(3-) + IMP(2-) in the intracellular. IMP:diphosphate phospho-D-ribosyltransferase (EC 2.4.2.8), encoded by Sph21_1367 or MetaCyc_GH04_1384_MONOMER.
- H(+) + NADH(2-) + 5'-xanthylate(2-) ⇌ IMP(2-) + H2O + NAD(+) in the intracellular. IMP:NAD+ oxidoreductase (EC 1.1.1.205), encoded by Sph21_3644 or MetaCyc_GH04_3697_MONOMER.
- H2O + ITP(3-) ⇌ H(+) + diphosphate(3-) + IMP(2-) in the intracellular. Inosine 5'-triphosphate pyrophosphohydrolase (EC 3.6.1.-, 3.6.1.19, 3.6.1.8), encoded by Sph21_1466 or Sph21_3546.
- IMP(2-) + H2O ⇌ 5-formamido-1-(5-phospho-D-ribosyl)imidazole-4-carboxamide(2-) in the intracellular. IMP 1,2-hydrolase (decyclizing) (EC 2.1.2.3, 3.5.4.10), encoded by Sph21_2382 or MetaCyc_GH04_2407_MONOMER.
- 10-formyltetrahydrofolate(2-) + 5-amino-1-(5-phospho-D-ribosyl)imidazole-4-carboxamide(2-) ⇌ 5-formamido-1-(5-phospho-D-ribosyl)imidazole-4-carboxamide(2-) + (6S)-5,6,7,8-tetrahydrofolate in the intracellular. 10-Formyltetrahydrofolate:5'-phosphoribosyl-5-amino-4-imidazolecarboxamide formyltransferase (EC 2.1.2.3), encoded by Sph21_2382 or Sph21_2384 or MetaCyc_GH04_2407_MONOMER.
- ATP + 5-amino-1-(5-phospho-D-ribosyl)imidazole-4-carboxamide(2-) + formate ⇌ 5-formamido-1-(5-phospho-D-ribosyl)imidazole-4-carboxamide(2-) + ADP + phosphate in the intracellular. 5-formaminoimidazole-4-carboxamide-1-beta-D-ribofuranosyl 5'-monophosphate synthetase (EC 6.3.4.-), encoded by Sph21_2382.
- H(+) + N(2)-formyl-N(1)-(5-phospho-D-ribosyl)glycinamide(2-) + (6S)-5,6,7,8-tetrahydrofolate ⇌ 10-formyltetrahydrofolate(2-) + N(1)-(5-phospho-D-ribosyl)glycinamide(1-) in the intracellular. 10-Formyltetrahydrofolate:5'-phosphoribosylglycinamide formyltransferase (EC 2.1.2.2), encoded by Sph21_2384 or Sph21_2382 or MetaCyc_GH04_2409_MONOMER.
- H(+) + N(1)-(5-phospho-D-ribosyl)glycinamide(1-) + ADP + phosphate ⇌ glycine + ATP + 5-phosphonato-D-ribosylaminium(1-) in the intracellular. 5-Phospho-D-ribosylamine:glycine ligase (ADP-forming) (EC 6.3.4.13), encoded by Sph21_1499 or MetaCyc_GH04_1519_MONOMER.
- hypoxanthine + D-ribose 5-phosphate ⇌ IMP(2-) + H2O in the intracellular. 5'-Inosinate phosphoribohydrolase (EC 3.2.2.12), encoded by Sph21_1367.
- guanine + 5-phosphoribosyl diphosphate ⇌ diphosphate(3-) + GMP(3-) in the intracellular. GMP:diphosphate 5-phospho-alpha-D-ribosyltransferase (EC 2.4.2.22, 2.4.2.7, 2.4.2.8), encoded by Sph21_1367 or Sph21_2249 or MetaCyc_GH04_1384_MONOMER.
- guanosine + phosphate ⇌ GMP(3-) + H2O in the intracellular. Guanosine 5'-monophosphate phosphohydrolase (EC 3.1.3.1, 3.1.3.2, 3.1.3.25, 3.1.3.31, 3.1.3.5, 3.1.3.6, 3.6.1.11), encoded by Sph21_3321 or Sph21_5177 or MetaCyc_GH04_3457_MONOMER or MetaCyc_GH04_5290_MONOMER.
- H2O + GTP ⇌ H(+) + diphosphate(3-) + GMP(3-) in the intracellular. GTP diphosphohydrolase (diphosphate-forming) (EC 3.5.4.25, 3.6.1.19, 3.6.1.55, 3.6.1.8, 3.6.1.9), encoded by Sph21_1466 or Sph21_3546.
- diphosphate(3-) + DNA ⇌ dGTP(3-) + DNA in the intracellular. Deoxyguanosine 5'-triphosphate:DNA deoxynucleotidyltransferase (DNA-directed) (EC 2.7.7.7), encoded by Sph21_0763 or Sph21_1518 or Sph21_1712 or Sph21_2353 or Sph21_2465 or Sph21_3055 or Sph21_3430 or Sph21_3431 or Sph21_3922.
- H(+) + ATP + dGDP ⇌ dGTP(3-) + ADP in the intracellular. ATP:dGDP phosphotransferase (EC 2.7.4.6), encoded by Sph21_1241 or Sph21_1354 or MetaCyc_GH04_1256_MONOMER.
- pyruvate + dGTP(3-) ⇌ H(+) + dGDP + phosphoenolpyruvate in the intracellular. dGTP:pyruvate 2-O-phosphotransferase (EC 2.7.1.40), encoded by Sph21_1354 or Sph21_1241.
- H(+) + ATP + sulfate ⇌ diphosphate(3-) + adenosine 5'-phosphosulfate in the intracellular. ATP:sulfate adenylyltransferase (EC 2.7.7.4), encoded by Sph21_3194 or Sph21_3195 or MetaCyc_GH04_3239_MONOMER or MetaCyc_GH04_3240_MONOMER.
- H(+) + 3'-phosphoadenosine-5'-phosphosulfate + ADP ⇌ adenosine 5'-phosphosulfate + ATP in the intracellular. ATP:adenylylsulfate 3'-phosphotransferase (EC 2.7.1.25), encoded by MetaCyc_GH04_3240_MONOMER.
- H(+) + diphosphate(3-) + 5'-xanthylate(2-) ⇌ XTP(3-) + H2O in the intracellular. XTP pyrophosphohydrolase (EC 3.6.1.-, 3.6.1.19), encoded by Sph21_1466 or Sph21_3546.
- dITP + H2O ⇌ H(+) + diphosphate(3-) + dIMP in the intracellular. 2'-Deoxyinosine-5'-triphosphate pyrophosphohydrolase (EC 3.6.1.-, 3.6.1.19), encoded by Sph21_1466 or Sph21_3546.
- diphosphate(3-) + 3',5'-cyclic GMP(1-) ⇌ GTP in the intracellular. GTP diphosphate-lyase (cyclizing; 3',5'-cyclic-GMP-forming) (EC 4.6.1.1, 4.6.1.2), encoded by Sph21_4271 or MetaCyc_GH04_2282_MONOMER.
- 5-phosphoribosyl diphosphate + 5-amino-4-imidazolecarboxyamide ⇌ diphosphate(3-) + 5-amino-1-(5-phospho-D-ribosyl)imidazole-4-carboxamide(2-) in the intracellular. 1-(5'-Phosphoribosyl)-5-amino-4-imidazolecarboxamide:pyrophosphate phosphoribosyltransferase (EC 2.4.2.7), encoded by Sph21_2249.
- (2S)-2-[5-amino-1-(5-O-phosphonato-beta-D-ribosyl)imidazole-4-carboxamido]succinate ⇌ 5-amino-1-(5-phospho-D-ribosyl)imidazole-4-carboxamide(2-) + fumarate(2-) in the intracellular. 1-(5'-Phosphoribosyl)-5-amino-4-(N-succinocarboxamide)-imidazole AMP-lyase (EC 4.3.2.2), encoded by Sph21_3621 or MetaCyc_GH04_3672_MONOMER.
- H(+) + guanosine 3',5'-bis(diphosphate) + H2O ⇌ diphosphate(3-) + GDP(2-) in the intracellular. guanosine-3',5'-bis(diphosphate) 3'-diphosphohydrolase (EC 3.1.7.2), encoded by MetaCyc_GH04_3036_MONOMER.
- H(+) + GTP + ADP ⇌ ATP + GDP(2-) in the intracellular. ATP:GDP phosphotransferase (EC 2.7.4.6, 2.7.4.8), encoded by Sph21_1241 or Sph21_1354 or MetaCyc_GH04_1256_MONOMER.
- H(+) + H2O + GTP ⇌ H(+) + GDP(2-) + phosphate in the intracellular. GTP phosphohydrolase (EC 3.6.1.15, 3.6.1.3, 3.6.1.5, 3.6.5.-, 3.6.5.1, 3.6.5.2, 3.6.5.3, 3.6.5.4, 3.6.5.5, 3.6.5.6, 3.6.5.n1), no gene assigned.
- H2O + hypoxanthine + NAD(+) ⇌ H(+) + NADH(2-) + 9H-xanthine in the intracellular. hypoxanthine:NAD+ oxidoreductase (EC 1.1.1.204, 1.17.1.4), encoded by MetaCyc_GH04_141_MONOMER or MetaCyc_GH04_3793_MONOMER.
- hypoxanthine + alpha-D-ribose 1-phosphate(2-) ⇌ inosine + phosphate in the intracellular. inosine:phosphate alpha-D-ribosyltransferase (EC 2.4.2.1, 2.4.2.15, 2.4.2.44), encoded by Sph21_0349.
- H(+) + AMP + 5-phosphoribosyl diphosphate ⇌ ATP + D-ribose 5-phosphate in the intracellular. ATP:D-ribose-5-phosphate diphosphotransferase (EC 2.7.6.1), encoded by Sph21_5156 or MetaCyc_GH04_5216_MONOMER.
- adenine + D-ribose 5-phosphate ⇌ AMP + H2O in the intracellular. AMP phosphoribohydrolase (EC 3.2.2.4), encoded by Sph21_2927 or MetaCyc_GH04_2967_MONOMER.
- H(+) + (2S)-2-[5-amino-1-(5-O-phosphonato-beta-D-ribosyl)imidazole-4-carboxamido]succinate + ADP + phosphate ⇌ ATP + L-aspartate(1-) + 5-amino-1-(5-phosphonato-D-ribosyl)imidazole-4-carboxylate in the intracellular. 1-(5-Phosphoribosyl)-5-amino-4-carboxyimidazole:L-aspartate ligase (ADP-forming) (EC 6.3.2.6), encoded by Sph21_2531 or MetaCyc_GH04_2562_MONOMER.
- 5-amino-1-(5-phosphonato-D-ribosyl)imidazole-4-carboxylate ⇌ 5-carboxylatoamino-1-(5-O-phosphonato-D-ribosyl)imidazole(3-) in the intracellular. 5-carboxyamino-1-(5-phospho-D-ribosyl)imidazole carboxymutase (EC 5.4.99.18), encoded by Sph21_3177.
- ATP + ADP ⇌ ATP + ADP in the intracellular. ATP:ADP phosphatransferase (EC 2.4.2.12, 2.7.4.6, 3.6.4.10), encoded by Sph21_1241 or Sph21_1354.
- AMP + ATP ⇌ 2 ADP in the intracellular. ATP:AMP phosphotransferase (EC 2.7.4.3), encoded by Sph21_0074 or Sph21_4934 or MetaCyc_GH04_77_MONOMER.
- H(+) + ATP + IDP ⇌ ITP(3-) + ADP in the intracellular. ATP:IDP phosphotransferase (EC 2.7.4.6), encoded by Sph21_1241.
- 2 H(+) + guanosine 3',5'-bis(diphosphate) + phosphate ⇌ H(+) + guanosine 3'-diphosphate 5'-triphosphate + H2O in the intracellular. guanosine 3'-diphosphate 5'-triphosphate 5'-phosphohydrolase (EC 3.6.1.11, 3.6.1.40), encoded by Sph21_3170.
- H(+) + AMP + guanosine 3'-diphosphate 5'-triphosphate ⇌ ATP + GTP in the intracellular. ATP:GTP 3'-diphosphotransferase (EC 2.7.6.5), encoded by Sph21_2995 or MetaCyc_GH04_3036_MONOMER.
- dIDP + ATP ⇌ dITP + ADP in the intracellular. ATP:dIDP phosphotransferase (EC 2.7.4.6), encoded by Sph21_1241.
- H(+) + AMP + ADP ⇌ adenosine + ATP in the intracellular. ATP:adenosine 5'-phosphotransferase (EC 2.7.1.20, 2.7.1.74), encoded by Sph21_3321 or Sph21_5177.
- adenosine + phosphate ⇌ AMP + H2O in the intracellular. Adenosine 5'-monophosphate phosphohydrolase (EC 3.1.3.1, 3.1.3.2, 3.1.3.31, 3.1.3.5, 3.1.3.6, 3.6.1.11, 3.6.1.5, 3.6.1.9), encoded by Sph21_3321 or Sph21_5177 or MetaCyc_GH04_3457_MONOMER or MetaCyc_GH04_5290_MONOMER.
- adenosine + phosphate ⇌ adenine + alpha-D-ribose 1-phosphate(2-) in the intracellular. Adenosine:phosphate alpha-D-ribosyltransferase (EC 2.4.2.1, 2.4.2.28), encoded by Sph21_0349.
- H2O + adenosine ⇌ adenine + beta-D-ribose in the intracellular. Adenosine ribohydrolase (EC 3.2.2.1, 3.2.2.7, 3.2.2.8), encoded by Sph21_0349.
- guanine + alpha-D-ribose 1-phosphate(2-) ⇌ guanosine + phosphate in the intracellular. guanosine:phosphate alpha-D-ribosyltransferase (EC 2.4.2.1, 2.4.2.15), encoded by Sph21_0349 or MetaCyc_GH04_353_MONOMER.
- H2O + ATP ⇌ H(+) + ADP + phosphate in the intracellular. ATP phosphohydrolase (EC 3.6.3.6), encoded by MetaCyc_GH04_4629_MONOMER or MetaCyc_GH04_1072_MONOMER or MetaCyc_GH04_4328_MONOMER or MetaCyc_GH04_4153_MONOMER or MetaCyc_GH04_1485_MONOMER.
- H2O + Allantoin ⇌ H(+) + allantoate in the intracellular. Allantoin amidohydrolase (EC 3.5.2.5), encoded by MetaCyc_GH04_3940_MONOMER.
- H2O + allantoate ⇌ urea + (-)-ureidoglycolate in the intracellular. Allantoate amidinohydrolase (EC 3.5.3.4), no gene assigned.
- urea + glyoxylate ⇌ (-)-ureidoglycolate in the intracellular. (S)-ureidoglycolate urea-lyase (glyoxylate-forming) (EC 4.3.2.3), encoded by MetaCyc_GH04_634_MONOMER.